CoA synthesis in Prevotella brevis ATCC 19188
Subsystem of AGORA 1.03 Prevotella brevis ATCC 19188, a genome-scale metabolic model of Prevotella brevis ATCC 19188. It holds 11 reactions and 10 genes.

1. acyl-carrier protein synthase (ACPS1), EC 2.7.8.7
   apoprotein + Coenzyme A => acyl carrier protein + proton + adenosine 3,5-bismonophosphate(4-)  (cytosol)
   Genes: g.242253.CDS.2152

2. 2 dehydropantoate formaldehyde lyase 3 methyl 2 oxobutanoate forming (2DHPL)
   2-Dehydropantoate <=> 3-methyl-2-oxobutanoate + formaldehyde  (cytosol)
   Genes: g.242253.CDS.1282

3. 3-methyl-2-oxobutanoate hydroxymethyltransferase (MOHMT), EC 2.1.2.11
   3-methyl-2-oxobutanoate + Water + 5,10-Methylenetetrahydrofolate => 2-Dehydropantoate + 5,6,7,8-Tetrahydrofolate  (cytosol)
   Genes: g.242253.CDS.1199 or g.242253.CDS.1282

4. 2 dehydropantoate 2 reductase (DPRr)
   2-Dehydropantoate + proton + Nicotinamide adenine dinucleotide phosphate - reduced <=> Nicotinamide adenine dinucleotide phosphate + (R)-Pantoate  (cytosol)
   Genes: g.242253.CDS.528 or g.242253.CDS.238 or g.242253.CDS.238

5. pantothenate synthase (PANTS), EC 6.3.2.1
   beta-alanine + ATP + (R)-Pantoate => AMP + proton + (R)-Pantothenate + Diphosphate  (cytosol)
   Genes: g.242253.CDS.1023

6. Pantothenate Kinase (PNTK), EC 2.7.1.33
   ATP + (R)-Pantothenate => D-4-Phosphopantothenate + ADP + proton  (cytosol)
   Genes: g.242253.CDS.1729

7. Phosphopantothenate-Cysteine Ligase (PPNCL3), EC 6.3.2, 6.3.2.5
   D-4-Phosphopantothenate + ATP + L-cysteine => N-((R)-4-Phosphopantothenoyl)-L-cysteine + AMP + proton + Diphosphate  (cytosol)
   Genes: g.242253.CDS.781

8. Phosphopantothenoylcysteine Decarboxylase (PPCDC), EC 4.1.1.36
   N-((R)-4-Phosphopantothenoyl)-L-cysteine + proton => carbon dioxide + Pantetheine 4-phosphate  (cytosol)
   Genes: g.242253.CDS.781 and g.242253.CDS.781

9. Phosphopantetheine Adenylyltransferase (Ec 2.7.7.3) (PTPAT)
   ATP + proton + Pantetheine 4-phosphate => Dephospho-CoA + Diphosphate  (cytosol)
   Genes: g.242253.CDS.765

10. Dephospho Coenzyme A Kinase (DPCOAK), EC 2.7.1.24
   ATP + Dephospho-CoA => ADP + Coenzyme A + proton  (cytosol)
   Genes: g.242253.CDS.2412

11. (R)-4-Phosphopantothenate:L-Cysteine Ligase Ec:6.3.2.5 (r0671)
   D-4-Phosphopantothenate + CTP + L-cysteine => N-((R)-4-Phosphopantothenoyl)-L-cysteine + CMP + proton + Diphosphate  (cytosol)
   Genes: g.242253.CDS.781